Metabolite Repair in an organism or community that the file does not name
Subsystem of P2_C4 (Mvgnu/glyclact), a genome-scale metabolic model of an organism or community that the file does not name. It holds 8 reactions and 2 genes.
The model file names no subsystems; reactions are grouped by the subsystem or pathway that their identifiers have in BiGG, VMH, KEGG or MetaCyc, so a group may be only a fragment of its pathway.

1. NADH hydratase
   H2O + Nicotinamide adenine dinucleotide - reduced -> (R)-NADHX  (cytosol)
   Genes: FAMNLECB_00957 (can also be spontaneous)

2. NADHX epimerase
   Adenosine 5'-(3-{5-[(2S)-5-carbamoyl-2-hydroxy-3,4-dihydropyridin-1-yl]-5-deoxy-?-D-ribofuranosyl} dihydrogen diphosphate) <-> (R)-NADHX  (cytosol)
   Genes: FAMNLECB_01538

3. NADH hydratase
   H2O + Nicotinamide adenine dinucleotide - reduced -> Adenosine 5'-(3-{5-[(2S)-5-carbamoyl-2-hydroxy-3,4-dihydropyridin-1-yl]-5-deoxy-?-D-ribofuranosyl} dihydrogen diphosphate)  (cytosol)
   Genes: FAMNLECB_00957 (can also be spontaneous)

4. NADHX dehydratase
   ADP + Adenosine 5'-(3-{5-[(2S)-5-carbamoyl-2-hydroxy-3,4-dihydropyridin-1-yl]-5-deoxy-?-D-ribofuranosyl} dihydrogen diphosphate) -> AMP + H+ + Nicotinamide adenine dinucleotide - reduced + Phosphate  (cytosol)
   Genes: FAMNLECB_01538

5. NADPH hydratase
   H2O + Nicotinamide adenine dinucleotide phosphate - reduced -> (R)-NADPHX  (cytosol)
   Genes: FAMNLECB_00957 (can also be spontaneous)

6. NADPHX epimerase
   (R)-NADPHX <-> (S)-NADPHX  (cytosol)
   Genes: FAMNLECB_01538

7. NADPHX dehydratase
   ADP + (S)-NADPHX -> AMP + H+ + Nicotinamide adenine dinucleotide phosphate - reduced + Phosphate  (cytosol)
   Genes: FAMNLECB_01538

8. NADPH hydratase
   H2O + Nicotinamide adenine dinucleotide phosphate - reduced -> (S)-NADPHX  (cytosol)
   Genes: FAMNLECB_00957 (can also be spontaneous)